# Biosynthesis of amino acids - Kwoniella shandongensis
KEGG pathway ksn01230
Organism: Kwoniella shandongensis (Eukaryotes > Fungi > Basidiomycetes > Tremellomycetes)
The steps and any description are KEGG's general ones. This genome's genes are matched to them by orthology.
Only part of this genome's gene assignments is listed here.
Class: Pathway map

[Glycolysis, core module involving three-carbon compounds (module M00002, complete in this genome)]
Step 1: Glycerone phosphate <=> D-Glyceraldehyde 3-phosphate. D-Glyceraldehyde 3-phosphate <=> Glycerone phosphate (R01015, EC 5.3.1.1). Catalysed by triosephosphate isomerase (TIM): CI109_103391 (43589769).
Step 2: D-Glyceraldehyde 3-phosphate <=> 3-Phospho-D-glyceroyl phosphate. D-Glyceraldehyde 3-phosphate + Orthophosphate + NAD+ <=> 3-Phospho-D-glyceroyl phosphate + NADH + H+ (R01061, EC 1.2.1.12). Catalysed by glyceraldehyde 3-phosphate dehydrogenase (phosphorylating): CI109_105545 (43587564).
Step 3: 3-Phospho-D-glyceroyl phosphate <=> 3-Phospho-D-glycerate. ATP + 3-Phospho-D-glycerate <=> ADP + 3-Phospho-D-glyceroyl phosphate (R01512, EC 2.7.2.3). Catalysed by phosphoglycerate kinase: CI109_103650 (43585958).
Step 4: 3-Phospho-D-glycerate <=> 2-Phospho-D-glycerate. 2-Phospho-D-glycerate <=> 3-Phospho-D-glycerate (R01518, EC 5.4.2.12). Catalysed by 2,3-bisphosphoglycerate-independent phosphoglycerate mutase: CI109_106990 (43586059).
Step 5: 2-Phospho-D-glycerate <=> Phosphoenolpyruvate. 2-Phospho-D-glycerate <=> Phosphoenolpyruvate + H2O (R00658, EC 4.2.1.11). Catalysed by enolase 1/2/3: CI109_102688 (43592403).
Step 6: Phosphoenolpyruvate => Pyruvate. ATP + Pyruvate <=> ADP + Phosphoenolpyruvate (R00200, EC 2.7.1.40). Catalysed by pyruvate kinase: CI109_105268 (43587411).

[Threonine biosynthesis, aspartate => homoserine => threonine (module M00018, complete in this genome)]
Step 1: L-Aspartate => 4-Phospho-L-aspartate. ATP + L-Aspartate <=> ADP + 4-Phospho-L-aspartate (R00480, EC 2.7.2.4). Catalysed by aspartate kinase: CI109_104174 (43588213).
Step 2: 4-Phospho-L-aspartate => L-Aspartate 4-semialdehyde. L-Aspartate 4-semialdehyde + Orthophosphate + NADP+ <=> 4-Phospho-L-aspartate + NADPH + H+ (R02291, EC 1.2.1.11). Catalysed by aspartate-semialdehyde dehydrogenase: CI109_101793 (43586386).
Step 3: L-Aspartate 4-semialdehyde => L-Homoserine. L-Homoserine + NAD+ <=> L-Aspartate 4-semialdehyde + NADH + H+ (R01773, EC 1.1.1.3). Catalysed by homoserine dehydrogenase: CI109_106154 (43589060). Alternatively: L-Homoserine + NADP+ <=> L-Aspartate 4-semialdehyde + NADPH + H+ (R01775, EC 1.1.1.3). Catalysed by homoserine dehydrogenase: CI109_106154.
Step 4: L-Homoserine => O-Phospho-L-homoserine. ATP + L-Homoserine <=> ADP + O-Phospho-L-homoserine (R01771, EC 2.7.1.39). Catalysed by homoserine kinase: CI109_103311 (43592480).
Step 5: O-Phospho-L-homoserine => L-Threonine. O-Phospho-L-homoserine + H2O <=> L-Threonine + Orthophosphate (R01466, EC 4.2.3.1). Catalysed by threonine synthase: CI109_100157 (43591048).

[Tryptophan biosynthesis, chorismate => tryptophan (module M00023, complete in this genome)]
Step 1: Chorismate => Anthranilate. Chorismate + Ammonia <=> Anthranilate + Pyruvate + H2O (R00985, EC 4.1.3.27). Catalysed by anthranilate synthase component I: CI109_105514 (43587535); anthranilate synthase / indole-3-glycerol phosphate synthase / phosphoribosylanthranilate isomerase: CI109_101406 (43590399). Alternatively: Chorismate + L-Glutamine <=> Anthranilate + Pyruvate + L-Glutamate (R00986, EC 4.1.3.27). Catalysed by anthranilate synthase component I: CI109_105514; anthranilate synthase / indole-3-glycerol phosphate synthase / phosphoribosylanthranilate isomerase: CI109_101406.
Step 2: Anthranilate => N-(5-Phospho-D-ribosyl)anthranilate. Reaction R01073.
Step 3: N-(5-Phospho-D-ribosyl)anthranilate <=> 1-(2-Carboxyphenylamino)-1-deoxy-D-ribulose 5-phosphate (R03509, EC 5.3.1.24). Catalysed by anthranilate synthase / indole-3-glycerol phosphate synthase / phosphoribosylanthranilate isomerase: CI109_101406.
Step 4: 1-(2-Carboxyphenylamino)-1-deoxy-D-ribulose 5-phosphate => Indoleglycerol phosphate. 1-(2-Carboxyphenylamino)-1-deoxy-D-ribulose 5-phosphate <=> Indoleglycerol phosphate + CO2 + H2O (R03508, EC 4.1.1.48). Catalysed by anthranilate synthase / indole-3-glycerol phosphate synthase / phosphoribosylanthranilate isomerase: CI109_101406.
Step 5: Indoleglycerol phosphate => L-Tryptophan. L-Serine + Indoleglycerol phosphate <=> L-Tryptophan + D-Glyceraldehyde 3-phosphate + H2O (R02722, EC 4.2.1.20). Catalysed by tryptophan synthase: CI109_105128 (43587267).

[Pentose phosphate pathway, non-oxidative phase, fructose-6P => ribose-5P (module M00007, complete in this genome)]
Step 1: D-Fructose 6-phosphate + D-Glyceraldehyde 3-phosphate <=> D-Erythrose 4-phosphate + D-Xylulose 5-phosphate (R01067, EC 2.2.1.1). Catalysed by transketolase: CI109_106608 (43592441).
Step 2: D-Erythrose 4-phosphate + D-Fructose 6-phosphate <=> Sedoheptulose 7-phosphate + D-Glyceraldehyde 3-phosphate. Sedoheptulose 7-phosphate + D-Glyceraldehyde 3-phosphate <=> D-Erythrose 4-phosphate + D-Fructose 6-phosphate (R08575, EC 2.2.1.2). Catalysed by transaldolase: CI109_106722 (43586323), CI109_100604 (43588772).
Step 3: Sedoheptulose 7-phosphate + D-Glyceraldehyde 3-phosphate <=> D-Ribose 5-phosphate + D-Xylulose 5-phosphate (R01641, EC 2.2.1.1). Catalysed by transketolase: CI109_106608.
Step 4: D-Xylulose 5-phosphate <=> D-Ribulose 5-phosphate. D-Ribulose 5-phosphate <=> D-Xylulose 5-phosphate (R01529, EC 5.1.3.1). Catalysed by ribulose-phosphate 3-epimerase: CI109_105193 (43587335).
Step 5: D-Ribulose 5-phosphate <=> D-Ribose 5-phosphate. D-Ribose 5-phosphate <=> D-Ribulose 5-phosphate (R01056, EC 5.3.1.6). Catalysed by ribose 5-phosphate isomerase A: CI109_106457 (43587939); ribose 5-phosphate isomerase B: CI109_105215 (43587357).

[Ornithine biosynthesis, glutamate => ornithine (module M00028, complete in this genome)]
Step 1: L-Glutamate => N-Acetyl-L-glutamate. Acetyl-CoA + L-Glutamate <=> CoA + N-Acetyl-L-glutamate (R00259, EC 2.3.1.1). Catalysed by amino-acid N-acetyltransferase: CI109_102468 (43588511).
Step 2: N-Acetyl-L-glutamate => N-Acetyl-L-glutamate 5-phosphate. ATP + N-Acetyl-L-glutamate <=> ADP + N-Acetyl-L-glutamate 5-phosphate (R02649, EC 2.7.2.8). Catalysed by N-acetyl-gamma-glutamyl-phosphate reductase / acetylglutamate kinase: CI109_105648 (43587664).
Step 3: N-Acetyl-L-glutamate 5-phosphate => N-Acetyl-L-glutamate 5-semialdehyde. N-Acetyl-L-glutamate 5-semialdehyde + Orthophosphate + NADP+ <=> N-Acetyl-L-glutamate 5-phosphate + NADPH + H+ (R03443, EC 1.2.1.38). Catalysed by N-acetyl-gamma-glutamyl-phosphate reductase / acetylglutamate kinase: CI109_105648.
Step 4: N-Acetyl-L-glutamate 5-semialdehyde => N-Acetylornithine. N-Acetylornithine + 2-Oxoglutarate <=> N-Acetyl-L-glutamate 5-semialdehyde + L-Glutamate (R02283, EC 2.6.1.11). Catalysed by acetylornithine aminotransferase: CI109_105161 (43587300).
Step 5: N-Acetylornithine => L-Ornithine. Reaction R00669 or R02282.

[Citrate cycle, first carbon oxidation, oxaloacetate => 2-oxoglutarate (module M00010, complete in this genome)]
Step 1: Oxaloacetate + Acetyl-CoA => Citrate. Citrate + CoA <=> Acetyl-CoA + H2O + Oxaloacetate (R00351, EC 2.3.3.1). Catalysed by citrate synthase: CI109_101924 (43590709).
Step 2: Citrate => Isocitrate. Citrate <=> cis-Aconitate + H2O (R01325, EC 4.2.1.3). Catalysed by aconitate hydratase: CI109_102874 (43585365). Then: Isocitrate <=> cis-Aconitate + H2O (R01900, EC 4.2.1.3). Catalysed by aconitate hydratase: CI109_102874. Alternatively: Citrate <=> Isocitrate (R01324, EC 4.2.1.3). Catalysed by aconitate hydratase: CI109_102874.
Step 3: Isocitrate => 2-Oxoglutarate. Isocitrate + NADP+ <=> Oxalosuccinate + NADPH + H+ (R01899, EC 1.1.1.42). Catalysed by isocitrate dehydrogenase: CI109_100499 (43586958). Then: Oxalosuccinate <=> 2-Oxoglutarate + CO2 (R00268, EC 1.1.1.42). Catalysed by isocitrate dehydrogenase: CI109_100499. Alternatively: Isocitrate + NADP+ <=> 2-Oxoglutarate + CO2 + NADPH + H+ (R00267, EC 1.1.1.42). Catalysed by isocitrate dehydrogenase: CI109_100499. Alternatively: Isocitrate + NAD+ <=> 2-Oxoglutarate + CO2 + NADH + H+ (R00709, EC 1.1.1.41). Catalysed by isocitrate dehydrogenase (NAD+): CI109_107199 (43587782), CI109_106155 (43589061).

[Lysine biosynthesis, 2-oxoglutarate => 2-oxoadipate (module M00433, complete in this genome)]
Step 1: 2-Oxoglutarate + Acetyl-CoA => (R)-2-Hydroxybutane-1,2,4-tricarboxylate. Acetyl-CoA + H2O + 2-Oxoglutarate <=> (R)-2-Hydroxybutane-1,2,4-tricarboxylate + CoA (R00271, EC 2.3.3.14). Catalysed by homocitrate synthase: CI109_106630 (43592463).
Step 2: (R)-2-Hydroxybutane-1,2,4-tricarboxylate => (Z)-But-1-ene-1,2,4-tricarboxylate. (R)-2-Hydroxybutane-1,2,4-tricarboxylate <=> (Z)-But-1-ene-1,2,4-tricarboxylate + H2O (R03444, EC 4.2.1.-). Catalysed by homoaconitase: CI109_105379 (43591613).
Step 3: (Z)-But-1-ene-1,2,4-tricarboxylate => Homoisocitrate. Homoisocitrate <=> (Z)-But-1-ene-1,2,4-tricarboxylate + H2O (R04371, EC 4.2.1.36). Catalysed by homoaconitate hydratase: CI109_106987 (43586062).
Step 4: Homoisocitrate => 2-Oxoadipate. Homoisocitrate + NAD+ <=> 2-Oxoadipate + CO2 + NADH + H+ (R01934, EC 1.1.1.87). Catalysed by homoisocitrate dehydrogenase: CI109_103007 (43585495).

[Proline biosynthesis, glutamate => proline (module M00015, complete in this genome)]
Step 1: L-Glutamate => L-Glutamyl 5-phosphate. ATP + L-Glutamate <=> ADP + L-Glutamyl 5-phosphate (R00239, EC 2.7.2.11). Catalysed by glutamate 5-kinase: CI109_100771 (43590347).
Step 2: L-Glutamyl 5-phosphate => L-Glutamate 5-semialdehyde. L-Glutamate 5-semialdehyde + Orthophosphate + NADP+ <=> L-Glutamyl 5-phosphate + NADPH + H+ (R03313, EC 1.2.1.41). Catalysed by glutamate-5-semialdehyde dehydrogenase: CI109_104900 (43591909).
Step 3: L-Glutamate 5-semialdehyde => (S)-1-Pyrroline-5-carboxylate. L-Glutamate 5-semialdehyde <=> (S)-1-Pyrroline-5-carboxylate + H2O (R03314). Non-enzymatic.
Step 4: (S)-1-Pyrroline-5-carboxylate => L-Proline. L-Proline + NADP+ <=> (S)-1-Pyrroline-5-carboxylate + NADPH + H+ (R01251, EC 1.5.1.2). Catalysed by pyrroline-5-carboxylate reductase: CI109_105833 (43591024).

[Arginine biosynthesis, ornithine => arginine (module M00844, complete in this genome)]
Step 1: Carbamoyl phosphate + L-Ornithine => L-Citrulline. Carbamoyl phosphate + L-Ornithine <=> Orthophosphate + L-Citrulline (R01398, EC 2.1.3.3). Catalysed by ornithine carbamoyltransferase: CI109_102458 (43588521).
Step 2: L-Citrulline + L-Aspartate => N-(L-Arginino)succinate. ATP + L-Citrulline + L-Aspartate <=> AMP + Diphosphate + N-(L-Arginino)succinate (R01954, EC 6.3.4.5). Catalysed by argininosuccinate synthase: CI109_106594 (43588077).
Step 3: N-(L-Arginino)succinate => L-Arginine + Fumarate. N-(L-Arginino)succinate <=> Fumarate + L-Arginine (R01086, EC 4.3.2.1). Catalysed by argininosuccinate lyase: CI109_102469 (43588510).

[Valine/isoleucine biosynthesis, pyruvate => valine / 2-oxobutanoate => isoleucine (module M00019, partly present)]
Step 1: Pyruvate => (S)-2-Acetolactate. (S)-2-Acetolactate + CO2 <=> 2 Pyruvate (R00226, EC 2.2.1.6). Catalysed by acetolactate synthase I/II/III large subunit: CI109_101823 (43586356); acetolactate synthase I/III small subunit: CI109_103093 (43585585).
Step 2: (S)-2-Acetolactate <=> 3-Hydroxy-3-methyl-2-oxobutanoic acid (R05071, EC 1.1.1.86). Catalysed by ketol-acid reductoisomerase: CI109_105620 (43587636).
Step 3: 3-Hydroxy-3-methyl-2-oxobutanoic acid => (R)-2,3-Dihydroxy-3-methylbutanoate. (R)-2,3-Dihydroxy-3-methylbutanoate + NADP+ <=> 3-Hydroxy-3-methyl-2-oxobutanoic acid + NADPH + H+ (R04440, EC 1.1.1.86). Catalysed by ketol-acid reductoisomerase: CI109_105620.
* Alternative to steps 2-3: (S)-2-Acetolactate => (R)-2,3-Dihydroxy-3-methylbutanoate. (R)-2,3-Dihydroxy-3-methylbutanoate + NADP+ <=> (S)-2-Acetolactate + NADPH + H+ (R04439, EC 1.1.1.86). Catalysed by ketol-acid reductoisomerase: CI109_105620.
Step 4: (R)-2,3-Dihydroxy-3-methylbutanoate => 3-Methyl-2-oxobutanoic acid. Reaction R04441.
Step 5: 3-Methyl-2-oxobutanoic acid <=> L-Valine. L-Valine + 2-Oxoglutarate <=> 3-Methyl-2-oxobutanoic acid + L-Glutamate (R01214, EC 2.6.1.42). Catalysed by branched-chain amino acid aminotransferase: CI109_103223 (43585714), CI109_107104 (43587687).
Step 6: New starting compound: 2-Oxobutanoate => (S)-2-Aceto-2-hydroxybutanoate. Pyruvate + 2-Oxobutanoate <=> (S)-2-Aceto-2-hydroxybutanoate + CO2 (R08648, EC 2.2.1.6). Catalysed by acetolactate synthase I/II/III large subunit: CI109_101823; acetolactate synthase I/III small subunit: CI109_103093.
Step 7: (S)-2-Aceto-2-hydroxybutanoate <=> (R)-3-Hydroxy-3-methyl-2-oxopentanoate (R05069, EC 1.1.1.86). Catalysed by ketol-acid reductoisomerase: CI109_105620.
Step 8: (R)-3-Hydroxy-3-methyl-2-oxopentanoate => (R)-2,3-Dihydroxy-3-methylpentanoate. (R)-2,3-Dihydroxy-3-methylpentanoate + NADP+ <=> (R)-3-Hydroxy-3-methyl-2-oxopentanoate + NADPH + H+ (R05068, EC 1.1.1.86). Catalysed by ketol-acid reductoisomerase: CI109_105620.
Step 9: (R)-2,3-Dihydroxy-3-methylpentanoate => (S)-3-Methyl-2-oxopentanoic acid. Reaction R05070.
Step 10: (S)-3-Methyl-2-oxopentanoic acid <=> L-Isoleucine. L-Isoleucine + 2-Oxoglutarate <=> (S)-3-Methyl-2-oxopentanoic acid + L-Glutamate (R02199, EC 2.6.1.42). Catalysed by branched-chain amino acid aminotransferase: CI109_103223, CI109_107104.

[Methionine biosynthesis, aspartate => homoserine => methionine (module M00017, partly present)]
Step 1: L-Aspartate => 4-Phospho-L-aspartate. Reaction R00480 (CI109_104174), as in step 1 of module M00018.
Step 2: 4-Phospho-L-aspartate => L-Aspartate 4-semialdehyde. Reaction R02291 (CI109_101793), as in step 2 of module M00018.
Step 3: L-Aspartate 4-semialdehyde => L-Homoserine. Reaction R01773 (CI109_106154), as in step 3 of module M00018. Alternatively: Reaction R01775 (CI109_106154), as in step 3 of module M00018.
Step 4: L-Homoserine => O-Succinyl-L-homoserine. Succinyl-CoA + L-Homoserine <=> CoA + O-Succinyl-L-homoserine (R01777, EC 2.3.1.46). Catalysed by homoserine O-acetyltransferase/O-succinyltransferase: CI109_101553 (43586616).
Step 5: O-Succinyl-L-homoserine => L-Cystathionine. O-Succinyl-L-homoserine + L-Cysteine <=> L-Cystathionine + Succinate (R03260, EC 2.5.1.48). Catalysed by cystathionine gamma-synthase: CI109_101023 (43586792).
Step 6: From the product of step 3: L-Homoserine => O-Phospho-L-homoserine. Reaction R01771 (CI109_103311), as in step 4 of module M00018.
Step 7: O-Phospho-L-homoserine => L-Cystathionine. Reaction R13363.
Step 8: L-Cystathionine => L-Homocysteine. Reaction R01286.
Step 9: L-Homocysteine => L-Methionine. 5-Methyltetrahydropteroyltri-L-glutamate + L-Homocysteine <=> Tetrahydropteroyltri-L-glutamate + L-Methionine (R04405, EC 2.1.1.14). Catalysed by 5-methyltetrahydropteroyltriglutamate--homocysteine methyltransferase: CI109_106833 (43586212).

[Lysine biosynthesis, AAA pathway, 2-oxoglutarate => 2-aminoadipate => lysine (module M00030, partly present)]
Step 1: 2-Oxoglutarate + Acetyl-CoA => (R)-2-Hydroxybutane-1,2,4-tricarboxylate. Reaction R00271 (CI109_106630), as in step 1 of module M00433.
Step 2: (R)-2-Hydroxybutane-1,2,4-tricarboxylate => (Z)-But-1-ene-1,2,4-tricarboxylate. Reaction R03444 (CI109_105379), as in step 2 of module M00433.
Step 3: (Z)-But-1-ene-1,2,4-tricarboxylate => Homoisocitrate. Reaction R04371 (CI109_106987), as in step 3 of module M00433.
Step 4: Homoisocitrate => 2-Oxoadipate. Reaction R01934 (CI109_103007), as in step 4 of module M00433.
Step 5: 2-Oxoadipate <=> L-2-Aminoadipate. Reaction R01939.
Step 6: L-2-Aminoadipate => L-2-Aminoadipate adenylate. L-2-Aminoadipate + ATP <=> L-2-Aminoadipate adenylate + Diphosphate (R03098, EC 1.2.1.95). Catalysed by L-2-aminoadipate reductase: CI109_103829 (43585776).
Step 7: L-2-Aminoadipate adenylate => alpha-Aminoadipoyl-S-acyl enzyme. L-2-Aminoadipate adenylate + Holo-Lys2 <=> alpha-Aminoadipoyl-S-acyl enzyme + AMP (R04863, EC 1.2.1.95). Catalysed by L-2-aminoadipate reductase: CI109_103829.
Step 8: alpha-Aminoadipoyl-S-acyl enzyme => L-2-Aminoadipate 6-semialdehyde. alpha-Aminoadipoyl-S-acyl enzyme + NADPH + H+ <=> L-2-Aminoadipate 6-semialdehyde + Holo-Lys2 + NADP+ (R04390, EC 1.2.1.95). Catalysed by L-2-aminoadipate reductase: CI109_103829.
Step 9: L-2-Aminoadipate 6-semialdehyde => N6-(L-1,3-Dicarboxypropyl)-L-lysine. N6-(L-1,3-Dicarboxypropyl)-L-lysine + NADP+ + H2O <=> L-Glutamate + L-2-Aminoadipate 6-semialdehyde + NADPH + H+ (R02315, EC 1.5.1.10). Catalysed by spermidine synthase / saccharopine dehydrogenase (NADP+, L-glutamate-forming): CI109_103729 (43585877).
Step 10: N6-(L-1,3-Dicarboxypropyl)-L-lysine => L-Lysine. N6-(L-1,3-Dicarboxypropyl)-L-lysine + NAD+ + H2O <=> L-Lysine + 2-Oxoglutarate + NADH + H+ (R00715, EC 1.5.1.7). Catalysed by saccharopine dehydrogenase (NAD+, L-lysine forming): CI109_102802 (43590172).

[Histidine biosynthesis, PRPP => histidine (module M00026, partly present)]
Step 1: 5-Phospho-alpha-D-ribose 1-diphosphate => 1-(5-Phospho-D-ribosyl)-ATP. 1-(5-Phospho-D-ribosyl)-ATP + Diphosphate <=> ATP + 5-Phospho-alpha-D-ribose 1-diphosphate (R01071, EC 2.4.2.17). Catalysed by ATP phosphoribosyltransferase: CI109_106560 (43588042).
Step 2: 1-(5-Phospho-D-ribosyl)-ATP => Phosphoribosyl-AMP. 1-(5-Phospho-D-ribosyl)-ATP + H2O <=> Phosphoribosyl-AMP + Diphosphate (R04035, EC 3.6.1.31). Catalysed by phosphoribosyl-ATP pyrophosphohydrolase / phosphoribosyl-AMP cyclohydrolase / histidinol dehydrogenase: CI109_102760 (43590215).
Step 3: Phosphoribosyl-AMP => 5-(5-Phospho-D-ribosylaminoformimino)-1-(5-phosphoribosyl)-imidazole-4-carboxamide. Phosphoribosyl-AMP + H2O <=> 5-(5-Phospho-D-ribosylaminoformimino)-1-(5-phosphoribosyl)-imidazole-4-carboxamide (R04037, EC 3.5.4.19). Catalysed by phosphoribosyl-ATP pyrophosphohydrolase / phosphoribosyl-AMP cyclohydrolase / histidinol dehydrogenase: CI109_102760.
Step 4: 5-(5-Phospho-D-ribosylaminoformimino)-1-(5-phosphoribosyl)-imidazole-4-carboxamide => N-(5'-Phospho-D-1'-ribulosylformimino)-5-amino-1-(5''-phospho-D-ribosyl)-4-imidazolecarboxamide. Reaction R04640.
Step 5: N-(5'-Phospho-D-1'-ribulosylformimino)-5-amino-1-(5''-phospho-D-ribosyl)-4-imidazolecarboxamide => D-erythro-1-(Imidazol-4-yl)glycerol 3-phosphate. N-(5'-Phospho-D-1'-ribulosylformimino)-5-amino-1-(5''-phospho-D-ribosyl)-4-imidazolecarboxamide + L-Glutamine <=> D-erythro-1-(Imidazol-4-yl)glycerol 3-phosphate + 1-(5'-Phosphoribosyl)-5-amino-4-imidazolecarboxamide + L-Glutamate (R04558, EC 4.3.2.10). Catalysed by imidazole glycerol-phosphate synthase: CI109_105013 (43589687).
Step 6: D-erythro-1-(Imidazol-4-yl)glycerol 3-phosphate => 3-(Imidazol-4-yl)-2-oxopropyl phosphate. Reaction R03457.
Step 7: 3-(Imidazol-4-yl)-2-oxopropyl phosphate => L-Histidinol phosphate. L-Histidinol phosphate + 2-Oxoglutarate <=> 3-(Imidazol-4-yl)-2-oxopropyl phosphate + L-Glutamate (R03243, EC 2.6.1.9). Catalysed by histidinol-phosphate aminotransferase: CI109_100351 (43587103).
Step 8: L-Histidinol phosphate => L-Histidinol. Reaction R03013.
Step 9: L-Histidinol => L-Histidinal. L-Histidinol + NAD+ <=> L-Histidinal + NADH + H+ (R03012, EC 1.1.1.23). Catalysed by phosphoribosyl-ATP pyrophosphohydrolase / phosphoribosyl-AMP cyclohydrolase / histidinol dehydrogenase: CI109_102760.
Step 10: L-Histidinal => L-Histidine. L-Histidinal + H2O + NAD+ <=> L-Histidine + NADH + H+ (R01163, EC 1.1.1.23). Catalysed by phosphoribosyl-ATP pyrophosphohydrolase / phosphoribosyl-AMP cyclohydrolase / histidinol dehydrogenase: CI109_102760.

[Tyrosine biosynthesis, chorismate => HPP => tyrosine (module M00025, partly present)]
Step 1: Chorismate <=> Prephenate (R01715, EC 5.4.99.5). Catalysed by chorismate mutase: CI109_105274 (43587417).
Step 2: Prephenate => 3-(4-Hydroxyphenyl)pyruvate. Prephenate + NADP+ <=> 3-(4-Hydroxyphenyl)pyruvate + CO2 + NADPH + H+ (R01730, EC 1.3.1.13). Catalysed by prephenate dehydrogenase (NADP+): CI109_106735 (43586310).
Step 3: 3-(4-Hydroxyphenyl)pyruvate => L-Tyrosine. L-Tyrosine + 2-Oxoglutarate <=> 3-(4-Hydroxyphenyl)pyruvate + L-Glutamate (R00734, EC 2.6.1.1, 2.6.1.9). Catalysed by histidinol-phosphate aminotransferase: CI109_100351; aspartate aminotransferase, mitochondrial: CI109_105367 (43591629), CI109_105348 (43592224).

[Serine biosynthesis, glycerate-3P => serine (module M00020, partly present)]
Step 1: 3-Phospho-D-glycerate <=> 3-Phosphonooxypyruvate. 3-Phospho-D-glycerate + NAD+ <=> 3-Phosphonooxypyruvate + NADH + H+ (R01513, EC 1.1.1.95). Catalysed by D-3-phosphoglycerate dehydrogenase / 2-oxoglutarate reductase: CI109_105100 (43589598).
Step 2: 3-Phosphonooxypyruvate <=> O-Phospho-L-serine. O-Phospho-L-serine + 2-Oxoglutarate <=> 3-Phosphonooxypyruvate + L-Glutamate (R04173, EC 2.6.1.52). Catalysed by phosphoserine aminotransferase: CI109_100847 (43591390).
Step 3: O-Phospho-L-serine => L-Serine. Reaction R00582.

[Formaldehyde assimilation, ribulose monophosphate pathway (module M00345, partly present)]
Step 1: D-Ribulose 5-phosphate + Formaldehyde <=> D-arabino-Hex-3-ulose 6-phosphate. Reaction R05338.
Step 2: D-arabino-Hex-3-ulose 6-phosphate <=> D-Fructose 6-phosphate. Reaction R05339.
Step 3: D-Fructose 6-phosphate <=> D-Fructose 1,6-bisphosphate. ATP + D-Fructose 6-phosphate <=> ADP + D-Fructose 1,6-bisphosphate (R00756, EC 2.7.1.11). Catalysed by 6-phosphofructokinase 1: CI109_106019 (43589230).
Step 4: D-Fructose 1,6-bisphosphate <=> D-Glyceraldehyde 3-phosphate. D-Fructose 1,6-bisphosphate <=> Glycerone phosphate + D-Glyceraldehyde 3-phosphate (R01068, EC 4.1.2.13). Catalysed by fructose-bisphosphate aldolase, class II: CI109_105205 (43587347), CI109_100117 (43592146).

[Further reactions]
* Phosphoenolpyruvate + D-Erythrose 4-phosphate => 2-Dehydro-3-deoxy-D-arabino-heptonate 7-phosphate. Phosphoenolpyruvate + D-Erythrose 4-phosphate + H2O <=> 2-Dehydro-3-deoxy-D-arabino-heptonate 7-phosphate + Orthophosphate (R01826, EC 2.5.1.54). Catalysed by 3-deoxy-7-phosphoheptulonate synthase: CI109_106480 (43587962), CI109_104282 (43588113), CI109_102417 (43588562).
* 5-O-(1-Carboxyvinyl)-3-phosphoshikimate => Chorismate. 5-O-(1-Carboxyvinyl)-3-phosphoshikimate <=> Chorismate + Orthophosphate (R01714, EC 4.2.3.5). Catalysed by chorismate synthase: CI109_101180 (43590793).
* L-Threonine => 2-Oxobutanoate. L-Threonine <=> 2-Oxobutanoate + Ammonia (R00996, EC 4.3.1.19). Catalysed by threonine dehydratase: CI109_106917 (43586129).
* L-Methionine => S-Adenosyl-L-methionine. Orthophosphate + Diphosphate + S-Adenosyl-L-methionine <=> ATP + L-Methionine + H2O (R00177, EC 2.5.1.6). Catalysed by S-adenosylmethionine synthetase: CI109_100272 (43587183), CI109_107249 (43587832).
* L-Arginine => L-Ornithine + Urea. L-Arginine + H2O <=> L-Ornithine + Urea (R00551, EC 3.5.3.1). Catalysed by arginase: CI109_103759 (43585845).
* D-erythro-3-Methylmalate => 2-Oxobutanoate. 2-Oxobutanoate + CO2 + NADH + H+ <=> D-erythro-3-Methylmalate + NAD+ (R00994, EC 1.1.1.85). Catalysed by 3-isopropylmalate dehydrogenase: CI109_107235 (43587818).
* Phenylpyruvate => L-Phenylalanine. L-Phenylalanine + 2-Oxoglutarate <=> Phenylpyruvate + L-Glutamate (R00694, EC 2.6.1.1, 2.6.1.9). Catalysed by histidinol-phosphate aminotransferase: CI109_100351; aspartate aminotransferase, mitochondrial: CI109_105367, CI109_105348.
* O-Acetyl-L-serine + Hydrogen sulfide => L-Cysteine. O-Acetyl-L-serine + Hydrogen sulfide <=> L-Cysteine + Acetate (R00897, EC 2.5.1.47). Catalysed by cysteine synthase: CI109_101074 (43586843), CI109_104878 (43591888).
* L-Serine + L-Homocysteine => L-Cystathionine. L-Serine + L-Homocysteine <=> L-Cystathionine + H2O (R01290, EC 4.2.1.22). Catalysed by cystathionine beta-synthase: CI109_105166 (43587305).
* D-Ribose 5-phosphate => 5-Phospho-alpha-D-ribose 1-diphosphate. ATP + D-Ribose 5-phosphate <=> AMP + 5-Phospho-alpha-D-ribose 1-diphosphate (R01049, EC 2.7.6.1). Catalysed by ribose-phosphate pyrophosphokinase: CI109_103607 (43586002), CI109_100791 (43590327).
* Pyruvate => Oxaloacetate. ATP + Pyruvate + HCO3- <=> ADP + Orthophosphate + Oxaloacetate (R00344, EC 6.4.1.1). Catalysed by pyruvate carboxylase: CI109_105810 (43588447).
* (2R,3S)-3-Isopropylmalate => 4-Methyl-2-oxopentanoate. (2R,3S)-3-Isopropylmalate + NAD+ <=> 4-Methyl-2-oxopentanoate + CO2 + NADH + H+ (R10052, EC 1.1.1.85). Catalysed by 3-isopropylmalate dehydrogenase: CI109_107235.
* L-Aspartate <=> Oxaloacetate. L-Aspartate + 2-Oxoglutarate <=> Oxaloacetate + L-Glutamate (R00355, EC 2.6.1.1). Catalysed by aspartate aminotransferase, mitochondrial: CI109_105367, CI109_105348.
* L-Aspartate => L-Asparagine. ATP + L-Aspartate + L-Glutamine + H2O <=> AMP + Diphosphate + L-Asparagine + L-Glutamate (R00578, EC 6.3.5.4). Catalysed by asparagine synthase (glutamine-hydrolysing): CI109_100807 (43592188).
* L-Glutamate => L-Glutamine. ATP + L-Glutamate + Ammonia <=> ADP + Orthophosphate + L-Glutamine (R00253, EC 6.3.1.2). Catalysed by glutamine synthetase: CI109_107219 (43587802), CI109_105085 (43589613).
* L-Threonine <=> Glycine. L-Threonine <=> Glycine + Acetaldehyde (R00751, EC 4.1.2.48). Catalysed by threonine aldolase: CI109_102413 (43588566).
* Glycine <=> L-Serine. 5,10-Methylenetetrahydrofolate + Glycine + H2O <=> Tetrahydrofolate + L-Serine (R00945, EC 2.1.2.1). Catalysed by glycine hydroxymethyltransferase: CI109_105964 (43589286).
* L-Serine => Pyruvate. L-Serine <=> Pyruvate + Ammonia (R00220, EC 4.3.1.19). Catalysed by threonine dehydratase: CI109_106917.
* L-2-Aminoadipate => L-2-Aminoadipate 6-semialdehyde. L-2-Aminoadipate 6-semialdehyde + NADP+ + AMP + Diphosphate <=> L-2-Aminoadipate + NADPH + H+ + ATP (R11679, EC 1.2.1.95). Catalysed by L-2-aminoadipate reductase: CI109_103829.
* 2-Oxoglutarate <=> L-Glutamate. L-Alanine + 2-Oxoglutarate <=> Pyruvate + L-Glutamate (R00258, EC 2.6.1.2). Catalysed by alanine transaminase: CI109_103774 (43585830).
* (S)-1-Pyrroline-5-carboxylate => L-Proline. L-Proline + NAD+ <=> (S)-1-Pyrroline-5-carboxylate + NADH + H+ (R01248, EC 1.5.1.2). Catalysed by pyrroline-5-carboxylate reductase: CI109_105833.
* O-Phospho-L-serine => L-Cysteine. O-Phospho-L-serine + Hydrogen sulfide <=> L-Cysteine + Orthophosphate (R07274, EC 2.5.1.47). Catalysed by cysteine synthase: CI109_101074, CI109_104878.
* L-Histidinol => L-Histidine. L-Histidinol + 2 NAD+ + H2O <=> L-Histidine + 2 NADH + 2 H+ (R01158, EC 1.1.1.23). Catalysed by phosphoribosyl-ATP pyrophosphohydrolase / phosphoribosyl-AMP cyclohydrolase / histidinol dehydrogenase: CI109_102760.
* L-Leucine <=> 4-Methyl-2-oxopentanoate. L-Leucine + 2-Oxoglutarate <=> 4-Methyl-2-oxopentanoate + L-Glutamate (R01090, EC 2.6.1.42). Catalysed by branched-chain amino acid aminotransferase: CI109_103223, CI109_107104.

[Other genes on the map]
* CI109_106148 (43589054): glutamate synthase (NADH) [K00264; EC 1.4.1.14]

[Modules complete in this genome]
* Shikimate pathway, phosphoenolpyruvate + erythrose-4P => chorismate (M00022)
* Tryptophan biosynthesis, chorismate => tryptophan (M00023)
* Ornithine biosynthesis, glutamate => ornithine (M00028)
* Citrate cycle, first carbon oxidation, oxaloacetate => 2-oxoglutarate (M00010)
* Glycolysis, core module involving three-carbon compounds (M00002)
* PRPP biosynthesis, ribose-5P => PRPP (M00005)
* Lysine biosynthesis, 2-oxoglutarate => 2-oxoadipate (M00433)
* Pentose phosphate pathway, non-oxidative phase, fructose-6P => ribose-5P (M00007)
* Proline biosynthesis, glutamate => proline (M00015)
* Threonine biosynthesis, aspartate => homoserine => threonine (M00018)
* Arginine biosynthesis, ornithine => arginine (M00844)
